One subsystem of Path2Models BMID000000141127, a genome-scale metabolic model of Taylorella asinigenitalis (strain MCE3): 10 reactions and 10 genes.
The model assigns no subsystems; reactions are grouped by the KEGG pathway of their KEGG reaction, so a group may be only a fragment of its pathway. Arrows are two-way because the pipeline did not curate directions.

1. glycine oxidase, EC 1.4.3.19
   2-iminoacetate <-> glycine  (intracellular)
   Genes: TASI_1264
   KEGG R07463

2. L-cysteine:[ThiI] sulfurtransferase, EC 2.8.1.7
   L-cysteine zwitterion + [Enzyme]-cysteine <-> L-alanine zwitterion + [Enzyme]-S-sulfanylcysteine  (intracellular)
   Genes: TASI_0679
   KEGG R07460

3. ATP:4-amino-2-methyl-5-phosphomethylpyrimidine phosphotransferase, EC 2.7.4.7
   2-Methyl-4-amino-5-hydroxymethylpyrimidine diphosphate + ADP <-> ATP + 4-amino-2-methyl-5-phosphonatomethylpyrimidine(2-)  (intracellular)
   Genes: TASI_0254 or MetaCyc_GH5G_253_MONOMER
   KEGG R04509

4. ATP:4-amino-5-hydroxymethyl-2-methylpyrimidine 5-phosphotransferase, EC 2.7.1.49
   H(+) + ADP + 4-amino-2-methyl-5-phosphonatomethylpyrimidine(2-) <-> ATP + 4-amino-5-hydroxymethyl-2-methylpyrimidine  (intracellular)
   Genes: TASI_0254 or MetaCyc_GH5G_253_MONOMER
   KEGG R03471

5. 2-methyl-4-amino-5-hydroxymethylpyrimidine-diphosphate:4-methyl-5-(2-phosphoethyl)-thiazole 2-methyl-4-aminopyridine-5-methenyltransferase, EC 2.5.1.3
   H(+) + 2-Methyl-4-amino-5-hydroxymethylpyrimidine diphosphate + 4-methyl-5-(2-phosphonatooxyethyl)thiazole(2-) <-> diphosphate(3-) + thiamine(1+) monophosphate(2-)  (intracellular)
   Genes: TASI_1396 or MetaCyc_GH5G_1391_MONOMER
   KEGG R03223

6. ATP:thiamin-phosphate phosphotransferase, EC 2.7.4.16
   ATP + thiamine(1+) monophosphate(2-) <-> ADP + Thiamine diphosphate  (intracellular)
   Genes: TASI_0351 or MetaCyc_GH5G_350_MONOMER
   KEGG R00617

7. Thiamin diphosphate phosphohydrolase, EC 3.6.1.15
   H2O + Thiamine diphosphate <-> H(+) + thiamine(1+) monophosphate(2-) + phosphate  (intracellular)
   Genes: TASI_0351
   KEGG R00615

8. 1-Deoxy-D-xylulose-5-phosphate pyruvate-lyase (carboxylating), EC 2.2.1.7
   H(+) + pyruvate + D-glyceraldehyde 3-phosphate <-> CO(2) + 1-deoxy-D-xylulose 5-phosphate(2-)  (intracellular)
   Genes: TASI_1119 or MetaCyc_GH5G_1115_MONOMER
   KEGG R05636

9. 2-(2-carboxy-4-methylthiazol-5-yl)ethyl phosphate isomerase, EC 5.3.99.10
   2-(2-carboxy-4-methylthiazol-5-yl)ethyl phosphate <-> (R,Z)- 2-(2-carboxy-4-methylthiazol-5(2H)-ylidene)ethyl phosphate  (intracellular)
   KEGG R09977

10. ATP:4-methyl-5-(2-hydroxyethyl)-thiazole 2-phosphotransferase, EC 2.7.1.50
   H(+) + ADP + 4-methyl-5-(2-phosphonatooxyethyl)thiazole(2-) <-> ATP + 5-(2-hydroxyethyl)-4-methylthiazole  (intracellular)
   Genes: MetaCyc_GH5G_1391_MONOMER
   KEGG R04448

Genes: TASI_0351, MetaCyc_GH5G_350_MONOMER, TASI_1264, TASI_0679, TASI_0254, MetaCyc_GH5G_253_MONOMER, TASI_1396, MetaCyc_GH5G_1391_MONOMER, TASI_1119, MetaCyc_GH5G_1115_MONOMER

Subsystem: Thiamine metabolism